AGORA2 Cronobacter sakazakii 701: Methane metabolism
Organism: Cronobacter sakazakii 701
3 reactions and 4 genes.

reaction | equation | compartment | EC | gene rule | PMID
6P3HXI: 6-phospho-3-hexuloisomerase | D-arabino-6-Phospho-hex-3-ulose ⇌ D-Fructose 6-phosphate | cytosol | 5.3.1.27 | WP_044595202.1 or BN129_RS19915 | -
FALDH2: formaldehyde dehydrogenase | hydroxymethylglutathione + NAD+ ⇌ S-formylglutathionate(1-) + H+ + NADH | cytosol | 1.1.1, 1.1.1.284 | BN129_RS10515 | -
SHMGTyOX: S-(hydroxymethyl)glutathione:NADP+ oxidoreductase | S-(hydroxymethyl)glutathione(1-) + NADP+ ⇌ S-formylglutathionate(1-) + H+ + NADPH | cytosol | 1.1.1.284 | WP_007850863.1 or BN129_RS10515 | -

Genes: WP_044595202.1, BN129_RS19915, BN129_RS10515, WP_007850863.1